One subsystem of SRR9220114.asm1 (Gibbons-Lab/2021_microbiome_course_data), a genome-scale metabolic model of an organism or community that the file does not name: 5 reactions and 11 genes.
The model file names no subsystems; reactions are grouped by the subsystem or pathway that their identifiers have in BiGG, VMH, KEGG or MetaCyc, so a group may be only a fragment of its pathway.

1. 2-dehydro-3-deoxy-phosphogluconate aldolase, EC 4.1.3.16, 4.1.3.42
   4 Hydroxy 2 oxoglutarate ⇌ Glyoxylate + Pyruvate  (cytosol)
   Genes: k141_229_16 or k141_322_36

2. Glyoxylate oxidase
   Glyoxylate + H2O + Nicotinamide adenine dinucleotide → 2 H+ + Nicotinamide adenine dinucleotide - reduced + Oxalate  (cytosol)
   Genes: k141_314_51

3. Glycolate oxidase, EC 1.1.3.15
   Glycolate + O2 → Glyoxylate + Hydrogen peroxide  (cytosol)
   Genes: k141_67_46 or (k141_67_44 and k141_67_45) or (k141_67_44 and k141_67_45 and k141_67_46)

4. (3R)-3-Hydroxybutanoyl-CoA hydro-lyase, EC 4.2.1.55
   (R)-3-Hydroxybutyryl-CoA ⇌ Crotonoyl-CoA + H2O  (cytosol)
   Genes: k141_342_33 or k141_342_34 or k141_342_75

5. Tartronate semialdehyde reductase (NADP)
   2-Hydroxy-3-oxopropanoate + H+ + Nicotinamide adenine dinucleotide phosphate - reduced → (R)-Glycerate + Nicotinamide adenine dinucleotide phosphate  (cytosol)
   Genes: k141_266_27 or k141_299_5

Subsystem: Glyoxylate and dicarboxylate metabolism